Unassigned in an organism or community that the file does not name
Subsystem of 131 (SBRG/bigg_models), a genome-scale metabolic model of an organism or community that the file does not name. It holds 28 reactions and 34 genes.

- trans-Aconitate ⇌ cis-Aconitate in the cytosol. Aconitate isomerase (spontaneous) (EC 5.3.3.7), spontaneous (no gene).
- trans-Aconitate + S-Adenosyl-L-methionine → E-3-carboxy-2-pentenedioate 6-methyl ester + S-Adenosyl-L-homocysteine in the cytosol. Trans-aconitate methyltransferase (EC 2.1.1.144), encoded by EcE24377A_1719.
- applipoprotein + phosphatidylethanolamine (dihexadecanoyl, n-C16:0) → 2-Acyl-sn-glycero-3-phosphoethanolamine (n-C16:0) + lipoprotein in the periplasm. Apolipoprotein N-acyltransferase (phosphatidylethanolamine, periplasm), encoded by EcE24377A_0686 and EcE24377A_1893.
- Phosphatidylglycerol (dihexadecanoyl, n-C16:0) + applipoprotein → lipoprotein + 2-Acyl-sn-glycero-3-phosphoglycerol (n-C16:0) in the periplasm. Apolipoprotein N-acyltransferase (phosphatidylglycerol, periplasm), encoded by EcE24377A_0686 and EcE24377A_1893.
- H2O + ATP → H+ + Phosphate + ADP in the cytosol. ATP maintenance requirement (EC 3.6.1.15, 3.6.1.3, 3.6.1.5), no gene assigned.
- 2 Hydrogen peroxide → 2 H2O + O2 in the cytosol. Catalase (EC 1.11.1.21, 1.11.1.6), encoded by EcE24377A_1953 or EcE24377A_4482. Closed in the default model.
- Ammonium + CO2 + ATP ⇌ 2 H+ + ADP + Carbamoyl phosphate in the cytosol. Carbamate kinase (EC 2.7.2.2), encoded by EcE24377A_0559 or EcE24377A_0341 or EcE24377A_3199.
- Choline + NAD+ → H+ + Betaine aldehyde + NADH in the cytosol. Choline dehydrogenase (EC 1.1.1, 1.1.1.1), encoded by EcE24377A_0326.
- Betaine aldehyde + NAD+ + H2O → Glycine betaine + NADH + 2 H+ in the cytosol. Betaine-aldehyde dehydrogenase (EC 1.2.1.8), encoded by EcE24377A_0327.
- Betaine aldehyde + H2O + NADP+ → 2 H+ + NADPH + Glycine betaine in the cytosol. Betaine-aldehyde dehydrogenase (EC 1.2.1.8), encoded by EcE24377A_0327.
- Hydrogen cyanide + Thiosulfate → H+ + Sulfite + Thiocyanate in the cytosol. Cyanide sulfurtransferase (EC 2.8.1.1), encoded by EcE24377A_3901.
- periplasmic protein disulfide isomerase I (reduced) [periplasm] + Ubiquinone-8 [cytosol] → periplasmic protein disulfide isomerase I (oxidized) [periplasm] + Ubiquinol-8 [cytosol]. DsbA protein reoxidation reaction (aerobic), encoded by EcE24377A_4378 and EcE24377A_1330.
- periplasmic protein disulfide isomerase I (reduced) [periplasm] + Menaquinone 8 [cytosol] → Menaquinol 8 [cytosol] + periplasmic protein disulfide isomerase I (oxidized) [periplasm]. DsbA protein reoxidation reaction (anaerobic), encoded by EcE24377A_4378 and EcE24377A_1330.
- 2 Reduced glutathione + protein disulfide isomerase II (oxidized) → protein disulfide isomerase II (reduced) + Oxidized glutathione in the periplasm. DsbC:glutathione thiotransferase, encoded by EcE24377A_3219.
- fused thiol:disulfide interchange protein (oxidized) + Reduced thioredoxin → fused thiol:disulfide interchange protein (reduced) + Oxidized thioredoxin in the cytosol. DsbD reductase, encoded by (EcE24377A_4691 and EcE24377A_2869) or (EcE24377A_4691 and EcE24377A_4292).
- 2 Reduced glutathione + periplasmic disulfide isomerase/thiol-disulphide oxidase (oxidized) → periplasmic disulfide isomerase/thiol-disulphide oxidase (reduced) + Oxidized glutathione in the periplasm. DsbG:glutathione thiotransferase, encoded by EcE24377A_0625.
- NADPH + 2 flavodoxin semi oxidized → H+ + NADP+ + 2 Flavodoxin reduced in the cytosol. Flavodoxin reductase (NADPH), encoded by (EcE24377A_0712 and EcE24377A_4458) or (EcE24377A_3221 and EcE24377A_4458).
- 2 Reduced glutathione + glutaredoxin (oxidized) → Oxidized glutathione + glutaredoxin (reduced) in the cytosol. Glutaredoxin reductase (EC 1.8.4.2), encoded by EcE24377A_1187 or EcE24377A_4114 or EcE24377A_1866 or EcE24377A_0921.
- Hydrogen peroxide + 2 Reduced glutathione → 2 H2O + Oxidized glutathione in the cytosol. Glutathione peridoxase (EC 1.11.1.9), encoded by EcE24377A_1929.
- CO2 + H2O ⇌ H+ + Bicarbonate in the cytosol. HCO3 equilibration reaction (EC 4.2.1.1), encoded by EcE24377A_0128 or EcE24377A_0364.
- Oxalureate + Phosphate → Carbamoyl phosphate + Oxamate in the cytosol. Oxamate transcarbamoylase (EC 2.1.3.5), no gene assigned.
- H2O + Phosphonate → H2 + Phosphate in the periplasm. Phosphonate hydrogenase (periplasm), encoded by EcE24377A_0410.
- Selenide + H2O + ATP → AMP + Selenophosphate + Phosphate in the cytosol. Selenophosphate synthase (EC 2.7.9.3), encoded by EcE24377A_1987.
- 2 Superoxide anion + 2 H+ → O2 + Hydrogen peroxide in the cytosol. Superoxide dismutase (EC 1.15.1.1), encoded by EcE24377A_4440 or EcE24377A_1869. Closed in the default model.
- 2 H+ + 2 Superoxide anion → O2 + Hydrogen peroxide in the periplasm. Superoxide dismutase (EC 1.15.1.1), encoded by EcE24377A_1857. Closed in the default model.
- Hydrogen peroxide + Reduced thioredoxin → Oxidized thioredoxin + 2 H2O in the cytosol. Hydrogen peroxide reductase (thioredoxin) (EC 1.11.1.15, 1.11.1.16), encoded by (EcE24377A_2762 and EcE24377A_4292) or (EcE24377A_2762 and EcE24377A_2869) or EcE24377A_1929.
- 2 H2O + O2 + Urate → Hydrogen peroxide + CO2 + Allantoin in the cytosol. Uricase (EC 1.7.3.3), no gene assigned.
- flavodoxin-oxidized + NADPH + H+ → flavodoxin-reduced + NADP+ in the cytosol. Flavodoxin reductase (NADPH) (EC 1.19.1.1, 1.19.1.), encoded by (EcE24377A_0712 and EcE24377A_4458) or (EcE24377A_3221 and EcE24377A_4458).